One subsystem of Results_151012_glucose_0.25_iMM904_NADcorrected_1127_FTHFLm_g_m_n_c (tlawrence3/Tasmanian-Devil), a genome-scale metabolic model of Saccharomyces cerevisiae S288C: 18 reactions and 19 genes.
The model file names no subsystems; reactions are grouped by the subsystem or pathway that their identifiers have in BiGG, VMH, KEGG or MetaCyc, so a group may be only a fragment of its pathway.

1. Chorismate synthase, EC 4.2.3.5
   5 O 1 Carboxyvinyl 3 phosphoshikimate -> chorismate  (cytosol)
   Genes: ARO2 [YGL148W]

2. Anthranilate synthase, EC 4.1.3.27
   chorismate + L_Glutamine -> Anthranilate + L_Glutamate + Pyruvate  (cytosol)
   Genes: TRP2 [YER090W] and TRP3 [YKL211C]

3. Anthranilate phosphoribosyltransferase, EC 2.4.2.18
   Anthranilate + 5 Phospho alpha D ribose 1 diphosphate -> N 5 Phospho D ribosyl anthranilate  (cytosol)
   Genes: TRP4 [YDR354W]

4. Phosphoribosylanthranilate isomerase (irreversible), EC 5.3.1.24
   N 5 Phospho D ribosyl anthranilate -> 1 2 Carboxyphenylamino 1 deoxy D ribulose 5 phosphate  (cytosol)
   Genes: TRP1 [YDR007W]

5. Indole-3-glycerol-phosphate synthase, EC 4.1.1.48
   1 2 Carboxyphenylamino 1 deoxy D ribulose 5 phosphate -> C 3 Indolyl glycerol 3 phosphate + CO2  (cytosol)
   Genes: TRP3 [YKL211C]

6. Tryptophan synthase (indoleglycerol phosphate), EC 4.2.1.20
   C 3 Indolyl glycerol 3 phosphate + L_Serine -> Glyceraldehyde 3 phosphate + L_Tryptophan  (cytosol)
   Genes: TRP5 [YGL026C]

7. Phenylalanine transaminase, EC 2.6.1.1, 2.6.1.5, 2.6.1.57
   2_Oxoglutarate + L_Phenylalanine <-> L_Glutamate + Phenylpyruvate  (cytosol)
   Genes: ARO9 [YHR137W] or ARO8 [YGL202W]

8. Tyrosine transaminase  irreversible, EC 2.6.1.1, 2.6.1.5, 2.6.1.57
   3 4 Hydroxyphenyl pyruvate + L_Glutamate -> 2_Oxoglutarate + L_Tyrosine  (cytosol)
   Genes: ARO8 [YGL202W] or ARO9 [YHR137W] or AAT2 [YLR027C]

9. Chorismate mutase, EC 5.4.99.5
   chorismate -> Prephenate  (cytosol)
   Genes: ARO7 [YPR060C]

10. Prephenate dehydrogenase, EC 1.3.1.12
   Prephenate -> 3 4 Hydroxyphenyl pyruvate + CO2  (cytosol)

11. Prephenate dehydrogenase  NADP, EC 1.3.1.13
   Prephenate -> 3 4 Hydroxyphenyl pyruvate + CO2  (cytosol)
   Genes: TYR1 [YBR166C]

12. Prephenate dehydratase, EC 4.2.1.51, 4.2.1.91
   Prephenate -> CO2 + Phenylpyruvate  (cytosol)
   Genes: PHA2 [YNL316C]

13. 3-deoxy-D-arabino-heptulosonate 7-phosphate synthetase, EC 2.5.1.54
   D Erythrose 4 phosphate + Phosphoenolpyruvate -> 2 Dehydro 3 deoxy D arabino heptonate 7 phosphate  (cytosol)
   Genes: ARO4 [YBR249C] or ARO3 [YDR035W]

14. 3-dehydroquinate synthase, EC 4.2.3.4
   2 Dehydro 3 deoxy D arabino heptonate 7 phosphate -> 3_Dehydroquinate  (cytosol)
   Genes: ARO1 [YDR127W]

15. 3-dehydroquinate dehydratase, irreversible, EC 4.2.1.10
   3_Dehydroquinate -> 3_Dehydroshikimate  (cytosol)
   Genes: ARO1 [YDR127W]

16. Diamine transaminase, EC 2.3.1.57
   Acetyl_CoA + Spermine -> N1_Acetylspermine + Coenzyme_A  (cytosol)

17. Indole 3 pyruvate decarboxylase, EC 4.1.1.43, 4.1.1.74
   Indolepyruvate <-> CO2 + Indole 3 acetaldehyde  (cytosol)
   Genes: PDC5 [YLR134W] or PDC1 [YLR044C] or PDC6 [YGR087C] or ARO10 [YDR380W]

18. Shikimate kinase, EC 2.7.1.71
   Shikimate -> Shikimate 5 phosphate  (cytosol)
   Genes: ARO1 [YDR127W]

Subsystem: Tyrosine, Tryptophan, and Phenylalanine Metabolism